One subsystem of AGORA2 Lactobacillus crispatus 125 2 CHN, a genome-scale metabolic model of Lactobacillus crispatus 125 2 CHN, version 2.01: 13 reactions and 16 genes.
Reactions are grouped by the subsystem they have in other AGORA2 strains.

- Acetaldehyde + CoA + NAD+ ⇌ Acetyl-CoA + H+ + NADH in the cytoplasm. acetaldehyde dehydrogenase (acetylating) (EC 1.2.1.10), encoded by 575595.3.peg.1929 and 575595.3.peg.1930.
- Acetyl-CoA + phosphate ⇌ Acetyl phosphate + CoA in the cytoplasm. phosphotransacetylase (EC 2.3.1.8), encoded by 575595.3.peg.373.
- Acetate + ATP ⇌ Acetyl phosphate + ADP in the cytoplasm. acetate kinase (EC 2.7.2.1), encoded by 575595.3.peg.1155 or 575595.3.peg.672 or 575595.3.peg.729.
- D-Glyceraldehyde + H+ + NADH ⇌ Glycerol + NAD+ in the cytoplasm. alcohol dehydrogenase (glycerol) (EC 1.1.1.1), encoded by (575595.3.peg.1929 and 575595.3.peg.1930) or 575595.3.peg.61 or 575595.3.peg.82.
- 2 Ferricytochrome c + D-lactate → 2 Ferrocytochrome C + 2 H+ + Pyruvate in the cytoplasm. D-Lactate dehydrogenase irreversible (EC 1.1.2.4, 1.1.2.5), encoded by 575595.3.peg.1068.
- D-lactate + NAD+ ⇌ H+ + NADH + Pyruvate in the cytoplasm. D-Lactate Dehydrogenase (EC 1.1.1.28), encoded by 575595.3.peg.1068.
- H+ + O2 + phosphate + Pyruvate → Acetyl phosphate + CO2 + Hydrogen peroxide in the cytoplasm. pyruvate oxidase (EC 1.2.3.3), encoded by 575595.3.peg.1468.
- D-lactate + Ubiquinone-8 → Pyruvate + Ubiquinol-8 in the cytoplasm. D-lactate dehydrogenase (EC 1.1.2.4), encoded by 575595.3.peg.1068.
- 2 Ferricytochrome c + L-lactate → 2 Ferrocytochrome C + 2 H+ + Pyruvate in the cytoplasm. L-Lactate dehydrogenase, irreversible, encoded by 575595.3.peg.140 or 575595.3.peg.1636.
- L-lactate + Ubiquinone-8 → Pyruvate + Ubiquinol-8 in the cytoplasm. L-Lactate dehydrogenase (ubiquinone) (EC 1.1.2.3), encoded by 575595.3.peg.140 or 575595.3.peg.1636.
- L-lactate + Menaquinone 8 → Menaquinol 8 + Pyruvate in the cytoplasm. L-Lactate dehydrogenase (menaquinone) (EC 1.1.2.3), encoded by 575595.3.peg.140 or 575595.3.peg.1636.
- H+ + Oxaloacetate + phosphate ⇌ CO2 + H2O + Phosphoenolpyruvate in the cytoplasm. phosphoenolpyruvate carboxylase, reversible (EC 4.1.1.31), encoded by 575595.3.peg.1087.
- glycerone + Phosphoenolpyruvate → Dihydroxyacetone phosphate + Pyruvate in the cytoplasm. Dihydroxyacetone phosphotransferase (EC 2.7.1.121), encoded by 575595.3.peg.709 and 575595.3.peg.710 and 575595.3.peg.711.

Genes: 575595.3.peg.1929, 575595.3.peg.1930, 575595.3.peg.1155, 575595.3.peg.672, 575595.3.peg.729, 575595.3.peg.61, 575595.3.peg.82, 575595.3.peg.709, 575595.3.peg.710, 575595.3.peg.711, 575595.3.peg.1068, 575595.3.peg.140, 575595.3.peg.1636, 575595.3.peg.1087, 575595.3.peg.373, 575595.3.peg.1468

Subsystem: Pyruvate metabolism